SRR22360838_bin.1 (ParkinsonLab/Chicken_microbiome): palmitate biosynthesis II (type II fatty acid synthase)
Organism: an organism or community that the file does not name
85 reactions and 3 genes.

- ATP + CoA + Butyrate → H+ + PPi + AMP + Butyryl-CoA in the cytosol. Butanoate:CoA ligase (AMP-forming) (EC 6.2.1.3), no gene assigned.
- ATP + CoA + Palmitate → H+ + PPi + AMP + Palmitoyl-CoA in the cytosol. Palmitate:CoA ligase (AMP-forming) (EC 6.2.1.3), no gene assigned.
- ATP + CoA + fa1 → PPi + AMP + fa1coa in the cytosol. FACOAL140(ISO) (EC 6.2.1.3), no gene assigned.
- ATP + CoA + fa4 → PPi + AMP + fa4coa in the cytosol. FACOAL150(anteiso) (EC 6.2.1.3), no gene assigned.
- ATP + CoA + fa3 → PPi + AMP + fa3coa in the cytosol. FACOAL150(ISO) (EC 6.2.1.3), no gene assigned.
- ATP + CoA + fa6 → PPi + AMP + fa6coa in the cytosol. FACOAL160(ISO) (EC 6.2.1.3), no gene assigned.
- ATP + CoA + fa12 → PPi + AMP + fa12coa in the cytosol. FACOAL170(anteiso) (EC 6.2.1.3), no gene assigned.
- ATP + CoA + fa11 → PPi + AMP + fa11coa in the cytosol. FACOAL170(ISO) (EC 6.2.1.3), no gene assigned.
- H+ + NADH + (2E)-Dodecenoyl-[acp] → NAD + Dodecanoyl-ACP in the cytosol. Dodecanoyl-[acyl-carrier protein]:malonyl-CoA C-acyltransferase(decarboxylating, oxoacyl- and enoyl-reducing) (EC 1.3.1.9), encoded by k141_10443_208_966.
- H+ + Dodecanoyl-ACP + Malonyl-acyl-carrierprotein- → CO2 + ACP + 3-oxotetradecanoyl-acp in the cytosol. dodecanoyl-[acyl-carrier-protein]:malonyl-[acyl-carrier-protein] C-acyltransferase (decarboxylating) (EC 2.3.1.179, 2.3.1.41), encoded by k141_5185_2465_3655.
- Acetyl-CoA + ACP ⇌ CoA + Acetyl-ACP in the cytosol. 3-oxoacyl-[acyl-carrier-protein] synthase III, beta-ketoacyl-ACP synthase III / 3-ketoacyl-acyl carrier protein synthase III (KAS III) (EC 2.3.1.41, 2.3.1.179), encoded by k141_5185_2465_3655.
- H+ + Malonyl-acyl-carrierprotein- + Acetyl-ACP → CO2 + ACP + Acetoacetyl-ACP in the cytosol. Acyl-[acyl-carrier-protein]:malonyl-[acyl-carrier-protein] C-acyltransferase (decarboxylating) (EC 2.3.1.179, 2.3.1.41), encoded by k141_5185_2465_3655.
- H2O + Dodecanoyl-ACP → H+ + ACP + ddca in the cytosol. Dodecanoyl-[acyl-carrier-protein] hydrolase (EC 3.1.2.21), encoded by k141_14211_6717_4483.
- ATP + CoA + ddca → H+ + PPi + AMP + Lauroyl-CoA in the cytosol. acyl-coenzyme A ligase (EC 6.2.1.3), no gene assigned.
- (R)-3-Hydroxybutanoyl-[acyl-carrier protein] → H2O + But-2-enoyl-[acyl-carrier protein] in the cytosol. (3R)-3-Hydroxybutanoyl-[acyl-carrier-protein] hydro-lyase (EC 4.2.1.59, 4.2.1.58, 4.2.1.60, 4.2.1.61), no gene assigned.
- H+ + NADH + But-2-enoyl-[acyl-carrier protein] → NAD + Butyryl-ACP in the cytosol. Butyryl-[acyl-carrier protein]:malonyl-CoA C-acyltransferase(decarboxylating, oxoacyl- and enoyl-reducing) (EC 1.3.1.9), encoded by k141_10443_208_966.
- H+ + Butyryl-ACP + Malonyl-acyl-carrierprotein- → CO2 + ACP + 3-Oxohexanoyl-[acp] in the cytosol. butyryl-[acyl-carrier protein]:malonyl-[acyl-carrier-protein] C-acyltransferase (decarboxylating) (EC 2.3.1.179, 2.3.1.41), encoded by k141_5185_2465_3655.
- (R)-3-Hydroxyacyl-[acyl-carrier protein] ⇌ H2O + But-2-enoyl-[acyl-carrier protein] in the cytosol. 3-hydroxyacyl-[acyl-carrier-protein] dehydratase (n-C4:0) (EC 4.2.1.59, 4.2.1.58, 4.2.1.60, 4.2.1.61), no gene assigned.
- D-3-Hydroxyhexanoyl-[acp] ⇌ H2O + (2E)-Hexenoyl-[acp] in the cytosol. (3R)-3-Hydroxybutanoyl-[acyl-carrier-protein] hydro-lyase (EC 4.2.1.59, 4.2.1.58, 4.2.1.60, 4.2.1.61), no gene assigned.
- H+ + NADH + (2E)-Hexenoyl-[acp] → NAD + Hexanoyl-ACP in the cytosol. Hexanoyl-[acyl-carrier protein]:malonyl-CoA C-acyltransferase(decarboxylating, oxoacyl- and enoyl-reducing) (EC 1.3.1.9), encoded by k141_10443_208_966.
- H+ + Hexanoyl-ACP + Malonyl-acyl-carrierprotein- → CO2 + ACP + 3-oxooctanoyl-acp in the cytosol. hexanoyl-[acyl-carrier protein]:malonyl-[acyl-carrier-protein] C-acyltransferase (decarboxylating) (EC 2.3.1.179, 2.3.1.41), encoded by k141_5185_2465_3655.
- R-3-hydroxypalmitoyl-acyl-carrierprotein- ⇌ H2O + (2E)-Hexadecenoyl-[acp] in the cytosol. (3R)-3-Hydroxypalmitoyl-[acyl-carrier-protein] hydro-lyase (EC 4.2.1.59, 4.2.1.58, 4.2.1.60, 4.2.1.61), no gene assigned.
- H+ + NADH + (2E)-Hexadecenoyl-[acp] → NAD + hexadecanoyl-acp in the cytosol. Hexadecanoyl-[acyl-carrier protein]:malonyl-CoA C-acyltransferase(decarboxylating, oxoacyl- and enoyl-reducing) (EC 1.3.1.9), encoded by k141_10443_208_966.
- H+ + NADH + (2E)-Hexadecenoyl-[acp] → NAD + Palmitoyl-ACP in the cytosol. trans hexadecenoyl-[acp] reductase (EC 1.3.1.9), encoded by k141_10443_208_966.
- H+ + Malonyl-acyl-carrierprotein- + Palmitoyl-ACP → CO2 + ACP + 3-Oxooctadecanoyl-[acyl-carrier protein] in the cytosol. 3-oxoacyl-[acyl-carrier-protein] synthase (n-C18:0) (EC 2.3.1.179, 2.3.1.41), encoded by k141_5185_2465_3655.
- (R)-3-Hydroxydecanoyl-[acyl-carrier protein] ⇌ H2O + (2E)-Decenoyl-[acp] in the cytosol. (3R)-3-Hydroxybutanoyl-[acyl-carrier-protein] hydro-lyase (EC 4.2.1.59, 4.2.1.58, 4.2.1.60, 4.2.1.61), no gene assigned.
- H+ + NADH + (2E)-Decenoyl-[acp] → NAD + Decanoyl-ACP in the cytosol. Decanoyl-[acyl-carrier protein]:malonyl-CoA C-acyltransferase(decarboxylating, oxoacyl- and enoyl-reducing) (EC 1.3.1.9), encoded by k141_10443_208_966.
- H+ + Decanoyl-ACP + Malonyl-acyl-carrierprotein- → CO2 + ACP + 3-oxododecanoyl-acp in the cytosol. Decanoyl-[acyl-carrier protein]:malonyl-[acyl-carrier-protein] C-acyltransferase (decarboxylating) (EC 2.3.1.179, 2.3.1.41), encoded by k141_5185_2465_3655.
- H2O + Decanoyl-ACP → H+ + ACP + Decanoate in the cytosol. fatty-acyl-ACP hydrolase (EC 3.1.2.14), no gene assigned.
- ATP + CoA + Decanoate → H+ + PPi + AMP + Decanoyl-CoA in the cytosol. fatty-acid--CoA ligase (decanoate), peroxisomal (EC 6.2.1.3), no gene assigned.
- (R)-3-Hydroxyoctanoyl-[acyl-carrier protein] → H2O + (2E)-Octenoyl-[acp] in the cytosol. (3R)-3-Hydroxybutanoyl-[acyl-carrier-protein] hydro-lyase (EC 4.2.1.59, 4.2.1.58, 4.2.1.60, 4.2.1.61), no gene assigned.
- H+ + NADH + (2E)-Octenoyl-[acp] → NAD + Octanoyl-ACP in the cytosol. Octanoyl-[acyl-carrier protein]:malonyl-CoA C-acyltransferase(decarboxylating, oxoacyl- and enoyl-reducing) (EC 1.3.1.9), encoded by k141_10443_208_966.
- H+ + Octanoyl-ACP + Malonyl-acyl-carrierprotein- → CO2 + 3-oxodecanoyl-acp + ACP in the cytosol. Octanoyl-[acyl-carrier protein]:malonyl-[acyl-carrier-protein] C-acyltransferase (decarboxylating) (EC 2.3.1.179, 2.3.1.41), encoded by k141_5185_2465_3655.
- H2O + Octanoyl-ACP → H+ + ACP + octanoate in the cytosol. fatty-acyl-ACP hydrolase (EC 3.1.2.14), no gene assigned.
- ATP + CoA + octanoate → H+ + PPi + AMP + Octanoyl-CoA in the cytosol. octanoyl-CoA ligase (EC 6.2.1.3), no gene assigned.
- HMA ⇌ H2O + (2E)-Tetradecenoyl-[acp] in the cytosol. (3R)-3-Hydroxypalmitoyl-[acyl-carrier-protein] hydro-lyase (EC 4.2.1.59, 4.2.1.58, 4.2.1.60, 4.2.1.61), no gene assigned.
- H+ + NADH + (2E)-Tetradecenoyl-[acp] → NAD + Myristoyl-ACP in the cytosol. Tetradecanoyl-[acyl-carrier protein]:malonyl-CoA C-acyltransferase(decarboxylating, oxoacyl- and enoyl-reducing) (EC 1.3.1.9), encoded by k141_10443_208_966.
- H+ + Myristoyl-ACP + Malonyl-acyl-carrierprotein- → CO2 + ACP + 3-oxohexadecanoyl-acp in the cytosol. Tetradecanoyl-[acyl-carrier protein]:malonyl-[acyl-carrier-protein] C-acyltransferase (decarboxylating) (EC 2.3.1.179, 2.3.1.41), encoded by k141_5185_2465_3655.
- H2O + Myristoyl-ACP → H+ + ACP + Myristic acid in the cytosol. fatty-acyl-ACP hydrolase (EC 3.1.2.14), no gene assigned.
- ATP + CoA + Myristic acid → H+ + PPi + AMP + Myristoyl-CoA in the cytosol. acyl-coenzyme A ligase (EC 6.2.1.3), no gene assigned.
- H+ + NADH + trans-2,3-Dehydroacyl-[acyl-carrier protein] → NAD + Acyl-[acyl-carrier protein] in the cytosol. acyl-[acyl-carrier-protein]:NAD+ oxidoreductase (EC 1.3.1.9), encoded by k141_10443_208_966.
- R-3-hydroxypalmitoyl-acyl-carrierprotein- ⇌ H2O + 2-Hexadecenoyl-[acyl-carrier protein] in the cytosol. (3R)-3-Hydroxypalmitoyl-[acyl-carrier protein] hydro-lyase (EC 4.2.1.59, 4.2.1.58, 4.2.1.60, 4.2.1.61), no gene assigned.
- H+ + NADH + (2E)-Octadecenoyl-[acp] → NAD + Stearoyl-[acyl-carrier protein] in the cytosol. rxn07579 (EC 1.3.1.9), encoded by k141_10443_208_966.
- H2O + Stearoyl-[acyl-carrier protein] → H+ + ACP + ocdca in the cytosol. RXN-9548 (EC 3.1.2.14), no gene assigned.
- ATP + CoA + ocdca → H+ + PPi + AMP + strcoa in the cytosol. acyl-coenzyme A ligase (EC 6.2.1.3), no gene assigned.
- (R)-3-hydroxy-cis-dodec-5-enoyl-[acyl-carrier protein] → H2O + trans-3-cis-5-dodecenoyl-[acyl-carrier protein] in the cytosol. 3-hydroxyacyl-[acyl-carrier-protein] dehydratase (n-C12:1) (EC 4.2.1.59, 4.2.1.58, 4.2.1.60, 4.2.1.61), no gene assigned.
- H+ + NADH + trans-3-cis-5-dodecenoyl-[acyl-carrier protein] ⇌ NAD + cis-dodec-5-enoyl-[acyl-carrier protein] in the cytosol. enoyl-[acyl-carrier-protein] reductase (NADH) (n-C12:1) (EC 1.3.1.9), encoded by k141_10443_208_966.
- H+ + Malonyl-acyl-carrierprotein- + cis-dodec-5-enoyl-[acyl-carrier protein] → CO2 + ACP + 3-oxo-cis-myristol-7-eoyl-[acyl-carrier protein] in the cytosol. 3-oxoacyl-[acyl-carrier-protein] synthase (n-C14:1) (EC 2.3.1.179, 2.3.1.41), encoded by k141_5185_2465_3655.
- (R)-3-hydroxy-cis-myristol-7-eoyl-[acyl-carrier protein] → H2O + trans-3-cis-7-myristoleoyl-[acyl-carrier protein] in the cytosol. 3-hydroxyacyl-[acyl-carrier-protein] dehydratase (n-C14:1) (EC 4.2.1.59, 4.2.1.58, 4.2.1.60, 4.2.1.61), no gene assigned.
- H+ + NADH + trans-3-cis-7-myristoleoyl-[acyl-carrier protein] ⇌ NAD + Tetradecenoyl-ACP in the cytosol. enoyl-[acyl-carrier-protein] reductase (NADH) (n-C14:1) (EC 1.3.1.9), encoded by k141_10443_208_966.
- H+ + Malonyl-acyl-carrierprotein- + Tetradecenoyl-ACP → CO2 + ACP + 3-oxo-cis-palm-9-eoyl-[acyl-carrier protein] in the cytosol. 3-oxoacyl-[acyl-carrier-protein] synthase (n-C16:1) (EC 2.3.1.179, 2.3.1.41), encoded by k141_5185_2465_3655.
- (R)-3-hydroxy-cis-palm-9-eoyl-[acyl-carrier protein] → H2O + trans-3-cis-9-palmitoleoyl-[acyl-carrier protein] in the cytosol. 3-hydroxyacyl-[acyl-carrier-protein] dehydratase (n-C16:1) (EC 4.2.1.59, 4.2.1.58, 4.2.1.60, 4.2.1.61), no gene assigned.
- H+ + NADH + trans-3-cis-9-palmitoleoyl-[acyl-carrier protein] ⇌ NAD + Hexadecenoyl-ACP in the cytosol. enoyl-[acyl-carrier-protein] reductase (NADH) (n-C16:1) (EC 1.3.1.9), encoded by k141_10443_208_966.
- H+ + Malonyl-acyl-carrierprotein- + Hexadecenoyl-ACP → CO2 + ACP + 3-oxo-cis-vacc-11-enoyl-[acyl-carrier protein] in the cytosol. 3-oxoacyl-[acyl-carrier-protein] synthase (n-C18:1) (EC 2.3.1.179, 2.3.1.41), encoded by k141_5185_2465_3655.
- R-3-Hydroxyoctadecanoyl-acyl-carrierprotein- → H2O + trans-octadec-2-enoyl-[acyl-carrier protein] in the cytosol. 3-hydroxyacyl-[acyl-carrier-protein] dehydratase (n-C18:0) (EC 4.2.1.59, 4.2.1.58, 4.2.1.60, 4.2.1.61), no gene assigned.
- (R)-3-hydroxy-cis-vacc-11-enoyl-[acyl-carrier protein] → H2O + trans-3-cis-11-vacceoyl-[acyl-carrier protein] in the cytosol. 3-hydroxyacyl-[acyl-carrier-protein] dehydratase (n-C18:1) (EC 4.2.1.59, 4.2.1.58, 4.2.1.60, 4.2.1.61), no gene assigned.
- H+ + NADH + trans-3-cis-11-vacceoyl-[acyl-carrier protein] ⇌ NAD + Octadecenoyl-ACP in the cytosol. enoyl-[acyl-carrier-protein] reductase (NADH) (n-C18:1) (EC 1.3.1.9), encoded by k141_10443_208_966.
- H+ + Malonyl-acyl-carrierprotein- + cis-dec-3-enoyl-[acyl-carrier protein] → CO2 + ACP + 3-oxo-cis-dodec-5-enoyl-[acyl-carrier protein] in the cytosol. 3-oxoacyl-[acyl-carrier-protein] synthase (n-C12:1) (EC 2.3.1.179, 2.3.1.41), encoded by k141_5185_2465_3655.
- ATP [cytosol] + CoA [cytosol] + H+ [extracellular space] + Decanoate [extracellular space] → 2 H+ [cytosol] + PPi [cytosol] + AMP [cytosol] + Decanoyl-CoA [cytosol]. fatty-acid-CoA ligase (decanoate transport via vectoral Co-A coupling) (EC 6.2.1.3), no gene assigned.
- ATP [cytosol] + CoA [cytosol] + H+ [extracellular space] + ddca [extracellular space] → 2 H+ [cytosol] + PPi [cytosol] + AMP [cytosol] + Lauroyl-CoA [cytosol]. fatty-acid-CoA ligase (dodecanoate transport via vectoral Co-A coupling) (EC 6.2.1.3), no gene assigned.
- ATP [cytosol] + CoA [cytosol] + H+ [extracellular space] + Myristic acid [extracellular space] → 2 H+ [cytosol] + PPi [cytosol] + AMP [cytosol] + Myristoyl-CoA [cytosol]. fatty-acid-CoA ligase (tetradecanoate transport via vectoral Co-A coupling) (EC 6.2.1.3), no gene assigned.
- ATP [cytosol] + CoA [cytosol] + H+ [extracellular space] + tetradecenoate [extracellular space] → H+ [cytosol] + PPi [cytosol] + AMP [cytosol] + Tetradecenoyl-CoA [cytosol]. fatty-acid-CoA ligase (tetradecenoate transport via vectoral Co-A coupling) (EC 6.2.1.3), no gene assigned.
- ATP [cytosol] + CoA [cytosol] + H+ [extracellular space] + Palmitate [extracellular space] → 2 H+ [cytosol] + PPi [cytosol] + AMP [cytosol] + Palmitoyl-CoA [cytosol]. fatty-acid-CoA ligase (hexadecanoate transport via vectoral Co-A coupling) (EC 6.2.1.3), no gene assigned.
- ATP [cytosol] + CoA [cytosol] + H+ [extracellular space] + hexadecenoate [extracellular space] → H+ [cytosol] + PPi [cytosol] + AMP [cytosol] + Hexadecenoyl-CoA [cytosol]. fatty-acid-CoA ligase (hexadecenoate transport via vectoral Co-A coupling) (EC 6.2.1.3), no gene assigned.
- ATP [cytosol] + CoA [cytosol] + H+ [extracellular space] + ocdca [extracellular space] → 2 H+ [cytosol] + PPi [cytosol] + AMP [cytosol] + strcoa [cytosol]. fatty-acid-CoA ligase (octadecanoate transport via vectoral Co-A coupling) (EC 6.2.1.3), no gene assigned.
- ATP [cytosol] + CoA [cytosol] + H+ [extracellular space] + octadecenoate [extracellular space] → H+ [cytosol] + PPi [cytosol] + AMP [cytosol] + Octadecenoyl-CoA [cytosol]. fatty-acid-CoA ligase (octadecenoate transport via vectoral Co-A coupling) (EC 6.2.1.3), no gene assigned.
- ATP [cytosol] + CoA [cytosol] + H+ [extracellular space] + Hexanoate [extracellular space] → 2 H+ [cytosol] + PPi [cytosol] + AMP [cytosol] + Hexanoyl-CoA [cytosol]. fatty-acid-CoA ligase (hexanoate transport via vectoral Co-A coupling) (EC 6.2.1.3), no gene assigned.
- ATP [cytosol] + CoA [cytosol] + H+ [extracellular space] + octanoate [extracellular space] → 2 H+ [cytosol] + PPi [cytosol] + AMP [cytosol] + Octanoyl-CoA [cytosol]. fatty-acid-CoA ligase (octanoate transport via vectoral Co-A coupling) (EC 6.2.1.3), no gene assigned.
- ATP + CoA + octadecynoate → PPi + AMP + Octadecynoyl-CoA in the cytosol. fatty-acid--CoA ligase (octadecynoate) (EC 6.2.1.3), no gene assigned.
- H2O + Octadecanoyl-ACP → H+ + ACP + ocdca in the cytosol. fatty-acyl-ACP hydrolase (EC 3.1.2.14), no gene assigned.
- ATP + CoA + Fatty acid (Iso-C16:1) ⇌ H+ + PPi + AMP + Iso-C16:1 CoA in the cytosol. fatty-acid--CoA ligase (Iso-C16:1) (EC 6.2.1.3), no gene assigned.
- ATP + CoA + Fatty acid (Anteiso-C17:1) ⇌ H+ + PPi + AMP + Anteiso-C17:1 CoA in the cytosol. fatty-acid--CoA ligase (anteiso-C17:1) (EC 6.2.1.3), no gene assigned.
- ATP + CoA + Fatty acid (Iso-C17:1) ⇌ H+ + PPi + AMP + Iso-C17:1 CoA in the cytosol. fatty-acid--CoA ligase (Iso-C17:1) (EC 6.2.1.3), no gene assigned.
- ATP + CoA + fa1 → PPi + AMP + Iso-C14:0 CoA in the cytosol. fatty-acid--CoA ligase (Iso-C14:0) (EC 6.2.1.3), no gene assigned.
- ATP + CoA + fa4 → PPi + AMP + Anteiso-C15:0 CoA in the cytosol. fatty-acid--CoA ligase (anteiso-C15:0) (EC 6.2.1.3), no gene assigned.
- ATP + CoA + fa3 → PPi + AMP + Iso-C15:0 CoA in the cytosol. fatty-acid--CoA ligase (Iso-C15:0) (EC 6.2.1.3), no gene assigned.
- ATP + CoA + fa6 → PPi + AMP + Iso-C16:0 CoA in the cytosol. fatty-acid--CoA ligase (Iso-C16:0) (EC 6.2.1.3), no gene assigned.
- ATP + CoA + fa11 → PPi + AMP + Iso-C17:0 CoA in the cytosol. fatty-acid--CoA ligase (Iso-C17:0) (EC 6.2.1.3), no gene assigned.
- ATP + CoA + Oleate → H+ + PPi + AMP + cis-octadec-9-enoyl-coa in the cytosol. acyl coa transferase (c18:1(c9)) (EC 6.2.1.3), no gene assigned.
- 12 H+ + 8 NADPH + 4 Malonyl-acyl-carrierprotein- + Iso-C6:0 ACP → 4 H2O + 8 NADP + 4 CO2 + 4 ACP + Iso-C14:0 ACP in the cytosol. b-ketoacyl synthetase (Iso-C14:0) (EC 2.3.1.179, 2.3.1.41), encoded by k141_5185_2465_3655.
- 12 H+ + 8 NADPH + 4 Malonyl-acyl-carrierprotein- + Iso-C7:0 ACP → 4 H2O + 8 NADP + 4 CO2 + 4 ACP + iso-C15:0 ACP in the cytosol. b-ketoacyl synthetase (Iso-C15:0) (EC 2.3.1.179, 2.3.1.41), encoded by k141_5185_2465_3655.
- 15 H+ + 10 NADPH + 5 Malonyl-acyl-carrierprotein- + Fatty Acid (n-C5:0 ACP) → 5 H2O + 10 NADP + 5 CO2 + 5 ACP + pentadecanoyl-ACP (n-C15:0ACP) in the cytosol. b-ketoacyl synthetase (C15:0) (EC 2.3.1.179, 2.3.1.41), encoded by k141_5185_2465_3655.
- 15 H+ + 10 NADPH + 5 Malonyl-acyl-carrierprotein- + Iso-C6:0 ACP → 5 H2O + 10 NADP + 5 CO2 + 5 ACP + Iso-C16:0 ACP in the cytosol. b-ketoacyl synthetase (Iso-C16:0) (EC 2.3.1.179, 2.3.1.41), encoded by k141_5185_2465_3655.
- 18 H+ + 12 NADPH + 6 Malonyl-acyl-carrierprotein- + Fatty Acid (n-C5:0 ACP) → 6 H2O + 12 NADP + 6 CO2 + 6 ACP + heptadecanoyl-ACP (n-C17:0ACP) in the cytosol. b-ketoacyl synthetase (C17:0) (EC 2.3.1.179, 2.3.1.41), encoded by k141_5185_2465_3655.
- H+ + Malonyl-acyl-carrierprotein- → CO2 + Acetyl-ACP in the cytosol. MALONYL-ACPDECARBOX-RXN (EC 2.3.1.179, 2.3.1.41), encoded by k141_5185_2465_3655.